Cardiolipin Biosynthesis CL(18:4(6Z,9Z,12Z,15Z)/18:2(9Z,12Z)/14:0/20:2(11Z,14Z)) (SMP0660417)

Organism: Rattus norvegicus
Category: Metabolite Pathway / Metabolic
Propagated by homology from SMP0219833

Summary
Cardiolipin (CL) is an important component of the inner mitochondrial membrane where it constitutes about 20% of the total lipid composition. It is essential for the optimal function of numerous enzymes that are involved in mitochondrial energy metabolism (Wikipedia). Cardiolipin biosynthesis occurs mainly in the mitochondria, but there also exists an alternative synthesis route for CDP-diacylglycerol that takes place in the endoplasmic reticulum. This second route may supplement this pathway. All membrane-localized enzymes are coloured dark green in the image. First, dihydroxyacetone phosphate (or glycerone phosphate) from glycolysis is used by the cytosolic enzyme glycerol-3-phosphate dehydrogenase [NAD(+)] to synthesize sn-glycerol 3-phosphate. Second, the mitochondrial outer membrane enzyme glycerol-3-phosphate acyltransferase esterifies an acyl-group to the sn-1 position of sn-glycerol 3-phosphate to form 1-acyl-sn-glycerol 3-phosphate (lysophosphatidic acid or LPA). Third, the enzyme 1-acyl-sn-glycerol-3-phosphate acyltransferase converts LPA into phosphatidic acid (PA or 1,2-diacyl-sn-glycerol 3-phosphate) by esterifying an acyl-group to the sn-2 position of the glycerol backbone. PA is then transferred to the inner mitochondrial membrane to continue cardiolipin synthesis. Fourth, magnesium-dependent phosphatidate cytidylyltransferase catalyzes the conversion of PA into CDP-diacylglycerol. Fifth, CDP-diacylglycerol--glycerol-3-phosphate 3-phosphatidyltransferase synthesizes phosphatidylglycerophosphate (PGP). Sixth, phosphatidylglycerophosphatase and protein-tyrosine phosphatase dephosphorylates PGP to form phosphatidylglycerol (PG). Last, cardiolipin synthase catalyzes the synthesis of cardiolipin by transferring a phosphatidyl group from a second CDP-diacylglycerol to PG. It requires a divalent metal cation cofactor.

References
PMID 15057822, PMID 22673903, PMID 15489334, PMID 15632090